Fatty acid synthesis in Bacillus cereus G9842 (part 1 of 2)
Subsystem of AGORA2 Bacillus cereus G9842, a genome-scale metabolic model of Bacillus cereus G9842, version 2.01. It holds 139 reactions and 35 genes.

1. 2-methylpropionyl-ACPmalonyl-[acyl-carrier-protein] C-acyltransferase (decarboxylating), EC 2.3.1.41
   2-methylpropionyl-ACP,isobutyryl-ACP + proton + Malonyl-[acyl-carrier protein] → 4-methyl-3-oxo-pentanoyl-ACP + acyl carrier protein + Carbon dioxide  (cytosol)
   Genes: (6666666.58845.peg.1676 or 6666666.58845.peg.1081) and 6666666.58845.peg.1082

2. 4-methyl-3-oxo-pentanoyl-ACPNADP+ oxidoreductase, EC 1.1.1.100
   4-methyl-3-oxo-pentanoyl-ACP + proton + Nicotinamide adenine dinucleotide phosphate - reduced ⇌ 4-methyl-3-hydroxy-pentanoyl-ACP + Nicotinamide adenine dinucleotide phosphate  (cytosol)
   Genes: 6666666.58845.peg.3515 or 6666666.58845.peg.4046 or 6666666.58845.peg.3129 or 6666666.58845.peg.2167 or 6666666.58845.peg.3755 or 6666666.58845.peg.987 or 6666666.58845.peg.2671 or 6666666.58845.peg.1820 or 6666666.58845.peg.3874 or 6666666.58845.peg.1692 or 6666666.58845.peg.2403 or 6666666.58845.peg.4651

3. 4-methyl-3-hydroxy-pentanoyl-ACP hydro-lyase, EC 4.2.1.59
   4-methyl-3-hydroxy-pentanoyl-ACP → 4-methyl-trans-pent-2-enoyl-ACP + Water  (cytosol)
   Genes: 6666666.58845.peg.5285 or 6666666.58845.peg.2847

4. 4-methyl-trans-pent-2-enoyl-ACPNAD+ oxidoreductase (A-specific), EC 1.3.1.9
   4-methyl-trans-pent-2-enoyl-ACP + proton + Nicotinamide adenine dinucleotide - reduced → 4-methyl-pentanoyl-ACP + Nicotinamide adenine dinucleotide  (cytosol)
   Genes: 6666666.58845.peg.1125

5. 4-methyl-pentanoyl-ACPmalonyl-[acyl-carrier-protein] C-acyltransferase (decarboxylating), EC 2.3.1.41
   4-methyl-pentanoyl-ACP + proton + Malonyl-[acyl-carrier protein] → 6-methyl-3-oxo-heptanoyl-ACP + acyl carrier protein + Carbon dioxide  (cytosol)
   Genes: (6666666.58845.peg.1676 or 6666666.58845.peg.1081) and 6666666.58845.peg.1082

6. 6-methyl-3-oxo-heptanoyl-ACPNADP+ oxidoreductase, EC 1.1.1.100
   6-methyl-3-oxo-heptanoyl-ACP + proton + Nicotinamide adenine dinucleotide phosphate - reduced ⇌ 6-methyl-3-hydroxy-heptanoyl-ACP + Nicotinamide adenine dinucleotide phosphate  (cytosol)
   Genes: 6666666.58845.peg.3515 or 6666666.58845.peg.4046 or 6666666.58845.peg.3129 or 6666666.58845.peg.2167 or 6666666.58845.peg.3755 or 6666666.58845.peg.987 or 6666666.58845.peg.2671 or 6666666.58845.peg.1820 or 6666666.58845.peg.3874 or 6666666.58845.peg.1692 or 6666666.58845.peg.2403 or 6666666.58845.peg.4651

7. 6-methyl-3-hydroxy-heptanoyl-ACP hydro-lyase, EC 4.2.1.59
   6-methyl-3-hydroxy-heptanoyl-ACP → 6-methyl-trans-hept-2-enoyl-ACP + Water  (cytosol)
   Genes: 6666666.58845.peg.5285 or 6666666.58845.peg.2847

8. 6-methyl-trans-hept-2-enoyl-ACPNAD+ oxidoreductase (A-specific), EC 1.3.1.9
   6-methyl-trans-hept-2-enoyl-ACP + proton + Nicotinamide adenine dinucleotide - reduced → 6-methyl-heptanoyl-ACP + Nicotinamide adenine dinucleotide  (cytosol)
   Genes: 6666666.58845.peg.1125

9. 6-methyl-heptanoyl-ACPmalonyl-[acyl-carrier-protein] C-acyltransferase (decarboxylating), EC 2.3.1.41
   6-methyl-heptanoyl-ACP + proton + Malonyl-[acyl-carrier protein] → 8-methyl-3-oxo-nonanoyl-ACP + acyl carrier protein + Carbon dioxide  (cytosol)
   Genes: (6666666.58845.peg.1676 or 6666666.58845.peg.1081) and 6666666.58845.peg.1082

10. 8-methyl-3-oxo-nonanoyl-ACPNADP+ oxidoreductase, EC 1.1.1.100
   8-methyl-3-oxo-nonanoyl-ACP + proton + Nicotinamide adenine dinucleotide phosphate - reduced ⇌ 8-methyl-3-hydroxy-nonanoyl-ACP + Nicotinamide adenine dinucleotide phosphate  (cytosol)
   Genes: 6666666.58845.peg.3515 or 6666666.58845.peg.4046 or 6666666.58845.peg.3129 or 6666666.58845.peg.2167 or 6666666.58845.peg.3755 or 6666666.58845.peg.987 or 6666666.58845.peg.2671 or 6666666.58845.peg.1820 or 6666666.58845.peg.3874 or 6666666.58845.peg.1692 or 6666666.58845.peg.2403 or 6666666.58845.peg.4651

11. 8-methyl-3-hydroxy-nonanoyl-ACP hydro-lyase, EC 4.2.1.59
   8-methyl-3-hydroxy-nonanoyl-ACP → 8-methyl-trans-non-2-enoyl-ACP + Water  (cytosol)
   Genes: 6666666.58845.peg.5285 or 6666666.58845.peg.2847

12. 8-methyl-trans-non-2-enoyl-ACPNAD+ oxidoreductase (A-specific), EC 1.3.1.9
   8-methyl-trans-non-2-enoyl-ACP + proton + Nicotinamide adenine dinucleotide - reduced → 8-methyl-nonanoyl-ACP + Nicotinamide adenine dinucleotide  (cytosol)
   Genes: 6666666.58845.peg.1125

13. 8-methyl-nonanoyl-ACPmalonyl-[acyl-carrier-protein] C-acyltransferase (decarboxylating), EC 2.3.1.41
   8-methyl-nonanoyl-ACP + proton + Malonyl-[acyl-carrier protein] → 10-methyl-3-oxo-undecanoyl-ACP + acyl carrier protein + Carbon dioxide  (cytosol)
   Genes: (6666666.58845.peg.1676 or 6666666.58845.peg.1081) and 6666666.58845.peg.1082

14. 10-methyl-3-oxo-undecanoyl-ACPNADP+ oxidoreductase, EC 1.1.1.100
   10-methyl-3-oxo-undecanoyl-ACP + proton + Nicotinamide adenine dinucleotide phosphate - reduced ⇌ 10-methyl-3-hydroxy-undecanoyl-ACP + Nicotinamide adenine dinucleotide phosphate  (cytosol)
   Genes: 6666666.58845.peg.3515 or 6666666.58845.peg.4046 or 6666666.58845.peg.3129 or 6666666.58845.peg.2167 or 6666666.58845.peg.3755 or 6666666.58845.peg.987 or 6666666.58845.peg.2671 or 6666666.58845.peg.1820 or 6666666.58845.peg.3874 or 6666666.58845.peg.1692 or 6666666.58845.peg.2403 or 6666666.58845.peg.4651

15. 10-methyl-3-hydroxy-undecanoyl-ACP hydro-lyase, EC 4.2.1.59
   10-methyl-3-hydroxy-undecanoyl-ACP → 10-methyl-trans-undec-2-enoyl-ACP + Water  (cytosol)
   Genes: 6666666.58845.peg.5285 or 6666666.58845.peg.2847

16. 10-methyl-trans-undec-2-enoyl-ACPNAD+ oxidoreductase (A-specific), EC 1.3.1.9
   10-methyl-trans-undec-2-enoyl-ACP + proton + Nicotinamide adenine dinucleotide - reduced → 10-methyl-undecanoyl-ACP + Nicotinamide adenine dinucleotide  (cytosol)
   Genes: 6666666.58845.peg.1125

17. 10-methyl-undecanoyl-ACPmalonyl-[acyl-carrier-protein] C-acyltransferase (decarboxylating), EC 2.3.1.41
   10-methyl-undecanoyl-ACP + proton + Malonyl-[acyl-carrier protein] → 12-methyl-3-oxo-tridecanoyl-ACP + acyl carrier protein + Carbon dioxide  (cytosol)
   Genes: (6666666.58845.peg.1676 or 6666666.58845.peg.1081) and 6666666.58845.peg.1082

18. 12-methyl-3-oxo-tridecanoyl-ACPNADP+ oxidoreductase, EC 1.1.1.100
   12-methyl-3-oxo-tridecanoyl-ACP + proton + Nicotinamide adenine dinucleotide phosphate - reduced ⇌ 12-methyl-3-hydroxy-tridecanoyl-ACP + Nicotinamide adenine dinucleotide phosphate  (cytosol)
   Genes: 6666666.58845.peg.3515 or 6666666.58845.peg.4046 or 6666666.58845.peg.3129 or 6666666.58845.peg.2167 or 6666666.58845.peg.3755 or 6666666.58845.peg.987 or 6666666.58845.peg.2671 or 6666666.58845.peg.1820 or 6666666.58845.peg.3874 or 6666666.58845.peg.1692 or 6666666.58845.peg.2403 or 6666666.58845.peg.4651

19. 12-methyl-3-hydroxy-tridecanoyl-ACP hydro-lyase, EC 4.2.1.59
   12-methyl-3-hydroxy-tridecanoyl-ACP → 12-methyl-trans-tridec-2-enoyl-ACP + Water  (cytosol)
   Genes: 6666666.58845.peg.5285 or 6666666.58845.peg.2847

20. 12-methyl-trans-tridec-2-enoyl-ACPNAD+ oxidoreductase (A-specific), EC 1.3.1.9
   12-methyl-trans-tridec-2-enoyl-ACP + proton + Nicotinamide adenine dinucleotide - reduced → 12-methyl-tridecanoyl-ACP + Nicotinamide adenine dinucleotide  (cytosol)
   Genes: 6666666.58845.peg.1125

21. 12-methyl-tridecanoyl-ACPmalonyl-[acyl-carrier-protein] C-acyltransferase (decarboxylating), EC 2.3.1.41
   12-methyl-tridecanoyl-ACP + proton + Malonyl-[acyl-carrier protein] → 14-methyl-3-oxo-pentadecanoyl-ACP + acyl carrier protein + Carbon dioxide  (cytosol)
   Genes: (6666666.58845.peg.1676 or 6666666.58845.peg.1081) and 6666666.58845.peg.1082

22. 14-methyl-3-oxo-pentadecanoyl-ACPNADP+ oxidoreductase, EC 1.1.1.100
   14-methyl-3-oxo-pentadecanoyl-ACP + proton + Nicotinamide adenine dinucleotide phosphate - reduced ⇌ 14-methyl-3-hydroxy-pentadecanoyl-ACP + Nicotinamide adenine dinucleotide phosphate  (cytosol)
   Genes: 6666666.58845.peg.3515 or 6666666.58845.peg.4046 or 6666666.58845.peg.3129 or 6666666.58845.peg.2167 or 6666666.58845.peg.3755 or 6666666.58845.peg.987 or 6666666.58845.peg.2671 or 6666666.58845.peg.1820 or 6666666.58845.peg.3874 or 6666666.58845.peg.1692 or 6666666.58845.peg.2403 or 6666666.58845.peg.4651

23. 14-methyl-3-hydroxy-pentadecanoyl-ACP hydro-lyase, EC 4.2.1.59
   14-methyl-3-hydroxy-pentadecanoyl-ACP → 14-methyl-trans-pentadec-2-enoyl-ACP + Water  (cytosol)
   Genes: 6666666.58845.peg.5285 or 6666666.58845.peg.2847

24. 14-methyl-trans-pentadec-2-enoyl-ACPNAD+ oxidoreductase (A-specific), EC 1.3.1.9
   14-methyl-trans-pentadec-2-enoyl-ACP + proton + Nicotinamide adenine dinucleotide - reduced → 14-methyl-pentadecanoyl-ACP + Nicotinamide adenine dinucleotide  (cytosol)
   Genes: 6666666.58845.peg.1125

25. 3-methylbutanoyl-ACPmalonyl-[acyl-carrier-protein] C-acyltransferase (decarboxylating), EC 2.3.1.41
   3-methylbutanoyl-ACP,isovaleryl-ACP + proton + Malonyl-[acyl-carrier protein] → 5-methyl-3-oxo-hexanoyl-ACP + acyl carrier protein + Carbon dioxide  (cytosol)
   Genes: (6666666.58845.peg.1676 or 6666666.58845.peg.1081) and 6666666.58845.peg.1082

26. 5-methyl-3-oxo-hexanoyl-ACPNADP+ oxidoreductase, EC 1.1.1.100
   5-methyl-3-oxo-hexanoyl-ACP + proton + Nicotinamide adenine dinucleotide phosphate - reduced ⇌ 5-methyl-3-hydroxy-hexanoyl-ACP + Nicotinamide adenine dinucleotide phosphate  (cytosol)
   Genes: 6666666.58845.peg.3515 or 6666666.58845.peg.4046 or 6666666.58845.peg.3129 or 6666666.58845.peg.2167 or 6666666.58845.peg.3755 or 6666666.58845.peg.987 or 6666666.58845.peg.2671 or 6666666.58845.peg.1820 or 6666666.58845.peg.3874 or 6666666.58845.peg.1692 or 6666666.58845.peg.2403 or 6666666.58845.peg.4651

27. 5-methyl-3-hydroxy-hexanoyl-ACP hydro-lyase, EC 4.2.1.59
   5-methyl-3-hydroxy-hexanoyl-ACP → 5-methyl-trans-hex-2-enoyl-ACP + Water  (cytosol)
   Genes: 6666666.58845.peg.5285 or 6666666.58845.peg.2847

28. 5-methyl-trans-hex-2-enoyl-ACPNAD+ oxidoreductase (A-specific), EC 1.3.1.9
   5-methyl-trans-hex-2-enoyl-ACP + proton + Nicotinamide adenine dinucleotide - reduced → 5-methyl-hexanoyl-ACP + Nicotinamide adenine dinucleotide  (cytosol)
   Genes: 6666666.58845.peg.1125

29. 5-methyl-hexanoyl-ACPmalonyl-[acyl-carrier-protein] C-acyltransferase (decarboxylating), EC 2.3.1.41
   5-methyl-hexanoyl-ACP + proton + Malonyl-[acyl-carrier protein] → 7-methyl-3-oxo-octanoyl-ACP + acyl carrier protein + Carbon dioxide  (cytosol)
   Genes: (6666666.58845.peg.1676 or 6666666.58845.peg.1081) and 6666666.58845.peg.1082

30. 7-methyl-3-oxo-octanoyl-ACPNADP+ oxidoreductase, EC 1.1.1.100
   7-methyl-3-oxo-octanoyl-ACP + proton + Nicotinamide adenine dinucleotide phosphate - reduced ⇌ 7-methyl-3-hydroxy-octanoyl-ACP + Nicotinamide adenine dinucleotide phosphate  (cytosol)
   Genes: 6666666.58845.peg.3515 or 6666666.58845.peg.4046 or 6666666.58845.peg.3129 or 6666666.58845.peg.2167 or 6666666.58845.peg.3755 or 6666666.58845.peg.987 or 6666666.58845.peg.2671 or 6666666.58845.peg.1820 or 6666666.58845.peg.3874 or 6666666.58845.peg.1692 or 6666666.58845.peg.2403 or 6666666.58845.peg.4651

31. 7-methyl-3-hydroxy-octanoyl-ACP hydro-lyase, EC 4.2.1.59
   7-methyl-3-hydroxy-octanoyl-ACP → 7-methyl-trans-oct-2-enoyl-ACP + Water  (cytosol)
   Genes: 6666666.58845.peg.5285 or 6666666.58845.peg.2847

32. 7-methyl-trans-oct-2-enoyl-ACPNAD+ oxidoreductase (A-specific), EC 1.3.1.9
   7-methyl-trans-oct-2-enoyl-ACP + proton + Nicotinamide adenine dinucleotide - reduced → 7-methyl-octanoyl-ACP + Nicotinamide adenine dinucleotide  (cytosol)
   Genes: 6666666.58845.peg.1125

33. 7-methyl-octanoyl-ACPmalonyl-[acyl-carrier-protein] C-acyltransferase (decarboxylating), EC 2.3.1.41
   7-methyl-octanoyl-ACP + proton + Malonyl-[acyl-carrier protein] → 9-methyl-3-oxo-decanoyl-ACP + acyl carrier protein + Carbon dioxide  (cytosol)
   Genes: (6666666.58845.peg.1676 or 6666666.58845.peg.1081) and 6666666.58845.peg.1082

34. 9-methyl-3-oxo-decanoyl-ACPNADP+ oxidoreductase, EC 1.1.1.100
   9-methyl-3-oxo-decanoyl-ACP + proton + Nicotinamide adenine dinucleotide phosphate - reduced ⇌ 9-methyl-3-hydroxy-decanoyl-ACP + Nicotinamide adenine dinucleotide phosphate  (cytosol)
   Genes: 6666666.58845.peg.3515 or 6666666.58845.peg.4046 or 6666666.58845.peg.3129 or 6666666.58845.peg.2167 or 6666666.58845.peg.3755 or 6666666.58845.peg.987 or 6666666.58845.peg.2671 or 6666666.58845.peg.1820 or 6666666.58845.peg.3874 or 6666666.58845.peg.1692 or 6666666.58845.peg.2403 or 6666666.58845.peg.4651

35. 9-methyl-3-hydroxy-decanoyl-ACP hydro-lyase, EC 4.2.1.59
   9-methyl-3-hydroxy-decanoyl-ACP → 9-methyl-trans-dec-2-enoyl-ACP + Water  (cytosol)
   Genes: 6666666.58845.peg.5285 or 6666666.58845.peg.2847

36. 9-methyl-trans-dec-2-enoyl-ACPNAD+ oxidoreductase (A-specific), EC 1.3.1.9
   9-methyl-trans-dec-2-enoyl-ACP + proton + Nicotinamide adenine dinucleotide - reduced → 9-methyl-decanoyl-ACP + Nicotinamide adenine dinucleotide  (cytosol)
   Genes: 6666666.58845.peg.1125

37. 9-methyl-decanoyl-ACPmalonyl-[acyl-carrier-protein] C-acyltransferase (decarboxylating), EC 2.3.1.41
   9-methyl-decanoyl-ACP + proton + Malonyl-[acyl-carrier protein] → 11-methyl-3-oxo-dodecanoyl-ACP + acyl carrier protein + Carbon dioxide  (cytosol)
   Genes: (6666666.58845.peg.1676 or 6666666.58845.peg.1081) and 6666666.58845.peg.1082

38. 11-methyl-3-oxo-dodecanoyl-ACPNADP+ oxidoreductase, EC 1.1.1.100
   11-methyl-3-oxo-dodecanoyl-ACP + proton + Nicotinamide adenine dinucleotide phosphate - reduced ⇌ 11-methyl-3-hydroxy-dodecanoyl-ACP + Nicotinamide adenine dinucleotide phosphate  (cytosol)
   Genes: 6666666.58845.peg.3515 or 6666666.58845.peg.4046 or 6666666.58845.peg.3129 or 6666666.58845.peg.2167 or 6666666.58845.peg.3755 or 6666666.58845.peg.987 or 6666666.58845.peg.2671 or 6666666.58845.peg.1820 or 6666666.58845.peg.3874 or 6666666.58845.peg.1692 or 6666666.58845.peg.2403 or 6666666.58845.peg.4651

39. 11-methyl-3-hydroxy-dodecanoyl-ACP hydro-lyase, EC 4.2.1.59
   11-methyl-3-hydroxy-dodecanoyl-ACP → 11-methyl-trans-dodec-2-enoyl-ACP + Water  (cytosol)
   Genes: 6666666.58845.peg.5285 or 6666666.58845.peg.2847

40. 11-methyl-trans-dodec-2-enoyl-ACPNAD+ oxidoreductase (A-specific), EC 1.3.1.9
   11-methyl-trans-dodec-2-enoyl-ACP + proton + Nicotinamide adenine dinucleotide - reduced → 11-methyl-dodecanoyl-ACP + Nicotinamide adenine dinucleotide  (cytosol)
   Genes: 6666666.58845.peg.1125

41. 11-methyl-dodecanoyl-ACPmalonyl-[acyl-carrier-protein] C-acyltransferase (decarboxylating), EC 2.3.1.41
   11-methyl-dodecanoyl-ACP + proton + Malonyl-[acyl-carrier protein] → 13-methyl-3-oxo-tetra-decanoyl-ACP + acyl carrier protein + Carbon dioxide  (cytosol)
   Genes: (6666666.58845.peg.1676 or 6666666.58845.peg.1081) and 6666666.58845.peg.1082

42. 13-methyl-3-oxo-tetra-decanoyl-ACPNADP+ oxidoreductase, EC 1.1.1.100
   13-methyl-3-oxo-tetra-decanoyl-ACP + proton + Nicotinamide adenine dinucleotide phosphate - reduced ⇌ 13-methyl-3-hydroxy-tetra-decanoyl-ACP + Nicotinamide adenine dinucleotide phosphate  (cytosol)
   Genes: 6666666.58845.peg.3515 or 6666666.58845.peg.4046 or 6666666.58845.peg.3129 or 6666666.58845.peg.2167 or 6666666.58845.peg.3755 or 6666666.58845.peg.987 or 6666666.58845.peg.2671 or 6666666.58845.peg.1820 or 6666666.58845.peg.3874 or 6666666.58845.peg.1692 or 6666666.58845.peg.2403 or 6666666.58845.peg.4651

43. 13-methyl-3-hydroxy-tetra-decanoyl-ACP hydro-lyase, EC 4.2.1.59
   13-methyl-3-hydroxy-tetra-decanoyl-ACP → 13-methyl-trans-tetra-dec-2-enoyl-ACP + Water  (cytosol)
   Genes: 6666666.58845.peg.5285 or 6666666.58845.peg.2847

44. 13-methyl-trans-tetra-dec-2-enoyl-ACPNAD+ oxidoreductase (A-specific), EC 1.3.1.9
   13-methyl-trans-tetra-dec-2-enoyl-ACP + proton + Nicotinamide adenine dinucleotide - reduced → 13-methyl-tetra-decanoyl-ACP + Nicotinamide adenine dinucleotide  (cytosol)
   Genes: 6666666.58845.peg.1125

45. 13-methyl-tetra-decanoyl-ACPmalonyl-[acyl-carrier-protein] C-acyltransferase (decarboxylating), EC 2.3.1.41
   13-methyl-tetra-decanoyl-ACP + proton + Malonyl-[acyl-carrier protein] → 15-methyl-3-oxo-hexa-decanoyl-ACP + acyl carrier protein + Carbon dioxide  (cytosol)
   Genes: (6666666.58845.peg.1676 or 6666666.58845.peg.1081) and 6666666.58845.peg.1082

46. 15-methyl-3-oxo-hexa-decanoyl-ACPNADP+ oxidoreductase, EC 1.1.1.100
   15-methyl-3-oxo-hexa-decanoyl-ACP + proton + Nicotinamide adenine dinucleotide phosphate - reduced ⇌ 15-methyl-3-hydroxy-hexa-decanoyl-ACP + Nicotinamide adenine dinucleotide phosphate  (cytosol)
   Genes: 6666666.58845.peg.3515 or 6666666.58845.peg.4046 or 6666666.58845.peg.3129 or 6666666.58845.peg.2167 or 6666666.58845.peg.3755 or 6666666.58845.peg.987 or 6666666.58845.peg.2671 or 6666666.58845.peg.1820 or 6666666.58845.peg.3874 or 6666666.58845.peg.1692 or 6666666.58845.peg.2403 or 6666666.58845.peg.4651

47. 15-methyl-3-hydroxy-hexa-decanoyl-ACP hydro-lyase, EC 4.2.1.59
   15-methyl-3-hydroxy-hexa-decanoyl-ACP → 15-methyl-trans-hexa-dec-2-enoyl-ACP + Water  (cytosol)
   Genes: 6666666.58845.peg.5285 or 6666666.58845.peg.2847

48. 15-methyl-trans-hexa-dec-2-enoyl-ACPNAD+ oxidoreductase (A-specific), EC 1.3.1.9
   15-methyl-trans-hexa-dec-2-enoyl-ACP + proton + Nicotinamide adenine dinucleotide - reduced → 15-methyl-hexa-decanoyl-ACP + Nicotinamide adenine dinucleotide  (cytosol)
   Genes: 6666666.58845.peg.1125

49. 4-methyl-3-oxo-hexanoyl-ACPmalonyl-[acyl-carrier-protein] C-acyltransferase (decarboxylating), EC 2.3.1.41
   2-methylbutanoyl-ACP,2-methylbutyryl-ACP + proton + Malonyl-[acyl-carrier protein] → 4-methyl-3-oxo-hexanoyl-ACP + acyl carrier protein + Carbon dioxide  (cytosol)
   Genes: (6666666.58845.peg.1676 or 6666666.58845.peg.1081) and 6666666.58845.peg.1082

50. 4-methyl-3-oxo-hexanoyl-ACPNADP+ oxidoreductase, EC 1.1.1.100
   4-methyl-3-oxo-hexanoyl-ACP + proton + Nicotinamide adenine dinucleotide phosphate - reduced ⇌ 4-methyl-3-hydroxy-hexanoyl-ACP + Nicotinamide adenine dinucleotide phosphate  (cytosol)
   Genes: 6666666.58845.peg.3515 or 6666666.58845.peg.4046 or 6666666.58845.peg.3129 or 6666666.58845.peg.2167 or 6666666.58845.peg.3755 or 6666666.58845.peg.987 or 6666666.58845.peg.2671 or 6666666.58845.peg.1820 or 6666666.58845.peg.3874 or 6666666.58845.peg.1692 or 6666666.58845.peg.2403 or 6666666.58845.peg.4651

51. 4-methyl-3-hydroxy-hexanoyl-ACP hydro-lyase, EC 4.2.1.59
   4-methyl-3-hydroxy-hexanoyl-ACP → 4-methyl-trans-hex-2-enoyl-ACP + Water  (cytosol)
   Genes: 6666666.58845.peg.5285 or 6666666.58845.peg.2847

52. 4-methyl-trans-hex-2-enoyl-ACPNAD+ oxidoreductase (A-specific), EC 1.3.1.9
   4-methyl-trans-hex-2-enoyl-ACP + proton + Nicotinamide adenine dinucleotide - reduced → 4-methyl-hexanoyl-ACP + Nicotinamide adenine dinucleotide  (cytosol)
   Genes: 6666666.58845.peg.1125

53. 4-methyl-hexanoyl-ACPmalonyl-[acyl-carrier-protein] C-acyltransferase (decarboxylating), EC 2.3.1.41
   4-methyl-hexanoyl-ACP + proton + Malonyl-[acyl-carrier protein] → 6-methyl-3-oxo-octanoyl-ACP + acyl carrier protein + Carbon dioxide  (cytosol)
   Genes: (6666666.58845.peg.1676 or 6666666.58845.peg.1081) and 6666666.58845.peg.1082

54. 6-methyl-3-oxo-octanoyl-ACPNADP+ oxidoreductase, EC 1.1.1.100
   6-methyl-3-oxo-octanoyl-ACP + proton + Nicotinamide adenine dinucleotide phosphate - reduced ⇌ 6-methyl-3-hydroxy-octanoyl-ACP + Nicotinamide adenine dinucleotide phosphate  (cytosol)
   Genes: 6666666.58845.peg.3515 or 6666666.58845.peg.4046 or 6666666.58845.peg.3129 or 6666666.58845.peg.2167 or 6666666.58845.peg.3755 or 6666666.58845.peg.987 or 6666666.58845.peg.2671 or 6666666.58845.peg.1820 or 6666666.58845.peg.3874 or 6666666.58845.peg.1692 or 6666666.58845.peg.2403 or 6666666.58845.peg.4651

55. 6-methyl-3-hydroxy-octanoyl-ACP hydro-lyase, EC 4.2.1.59
   6-methyl-3-hydroxy-octanoyl-ACP → 6-methyl-trans-oct-2-enoyl-ACP + Water  (cytosol)
   Genes: 6666666.58845.peg.5285 or 6666666.58845.peg.2847

56. 6-methyl-trans-oct-2-enoyl-ACPNAD+ oxidoreductase (A-specific), EC 1.3.1.9
   6-methyl-trans-oct-2-enoyl-ACP + proton + Nicotinamide adenine dinucleotide - reduced → 6-methyl-octanoyl-ACP + Nicotinamide adenine dinucleotide  (cytosol)
   Genes: 6666666.58845.peg.1125

57. 6-methyl-octanoyl-ACPmalonyl-[acyl-carrier-protein] C-acyltransferase (decarboxylating), EC 2.3.1.41
   6-methyl-octanoyl-ACP + proton + Malonyl-[acyl-carrier protein] → 8-methyl-3-oxo-decanoyl-ACP + acyl carrier protein + Carbon dioxide  (cytosol)
   Genes: (6666666.58845.peg.1676 or 6666666.58845.peg.1081) and 6666666.58845.peg.1082

58. 8-methyl-3-oxo-decanoyl-ACPNADP+ oxidoreductase, EC 1.1.1.100
   8-methyl-3-oxo-decanoyl-ACP + proton + Nicotinamide adenine dinucleotide phosphate - reduced ⇌ 8-methyl-3-hydroxy-decanoyl-ACP + Nicotinamide adenine dinucleotide phosphate  (cytosol)
   Genes: 6666666.58845.peg.3515 or 6666666.58845.peg.4046 or 6666666.58845.peg.3129 or 6666666.58845.peg.2167 or 6666666.58845.peg.3755 or 6666666.58845.peg.987 or 6666666.58845.peg.2671 or 6666666.58845.peg.1820 or 6666666.58845.peg.3874 or 6666666.58845.peg.1692 or 6666666.58845.peg.2403 or 6666666.58845.peg.4651

59. 8-methyl-3-hydroxy-decanoyl-ACP hydro-lyase, EC 4.2.1.59
   8-methyl-3-hydroxy-decanoyl-ACP → 8-methyl-trans-dec-2-enoyl-ACP + Water  (cytosol)
   Genes: 6666666.58845.peg.5285 or 6666666.58845.peg.2847

60. 8-methyl-trans-dec-2-enoyl-ACPNAD+ oxidoreductase (A-specific), EC 1.3.1.9
   8-methyl-trans-dec-2-enoyl-ACP + proton + Nicotinamide adenine dinucleotide - reduced → 8-methyl-decanoyl-ACP + Nicotinamide adenine dinucleotide  (cytosol)
   Genes: 6666666.58845.peg.1125

61. 8-methyl-decanoyl-ACPmalonyl-[acyl-carrier-protein] C-acyltransferase (decarboxylating), EC 2.3.1.41
   8-methyl-decanoyl-ACP + proton + Malonyl-[acyl-carrier protein] → 10-methyl-3-oxo-dodecanoyl-ACP + acyl carrier protein + Carbon dioxide  (cytosol)
   Genes: (6666666.58845.peg.1676 or 6666666.58845.peg.1081) and 6666666.58845.peg.1082

62. 10-methyl-3-oxo-dodecanoyl-ACPNADP+ oxidoreductase, EC 1.1.1.100
   10-methyl-3-oxo-dodecanoyl-ACP + proton + Nicotinamide adenine dinucleotide phosphate - reduced ⇌ 10-methyl-3-hydroxy-dodecanoyl-ACP + Nicotinamide adenine dinucleotide phosphate  (cytosol)
   Genes: 6666666.58845.peg.3515 or 6666666.58845.peg.4046 or 6666666.58845.peg.3129 or 6666666.58845.peg.2167 or 6666666.58845.peg.3755 or 6666666.58845.peg.987 or 6666666.58845.peg.2671 or 6666666.58845.peg.1820 or 6666666.58845.peg.3874 or 6666666.58845.peg.1692 or 6666666.58845.peg.2403 or 6666666.58845.peg.4651

63. 10-methyl-3-hydroxy-dodecanoyl-ACP hydro-lyase, EC 4.2.1.59
   10-methyl-3-hydroxy-dodecanoyl-ACP → 10-methyl-trans-dodec-2-enoyl-ACP + Water  (cytosol)
   Genes: 6666666.58845.peg.5285 or 6666666.58845.peg.2847

64. 10-methyl-trans-dodec-2-enoyl-ACPNAD+ oxidoreductase (A-specific), EC 1.3.1.9
   10-methyl-trans-dodec-2-enoyl-ACP + proton + Nicotinamide adenine dinucleotide - reduced → 10-methyl-dodecanoyl-ACP + Nicotinamide adenine dinucleotide  (cytosol)
   Genes: 6666666.58845.peg.1125

65. 10-methyl-dodecanoyl-ACPmalonyl-[acyl-carrier-protein] C-acyltransferase (decarboxylating), EC 2.3.1.41
   10-methyl-dodecanoyl-ACP + proton + Malonyl-[acyl-carrier protein] → 12-methyl-3-oxo-tetra-decanoyl-ACP + acyl carrier protein + Carbon dioxide  (cytosol)
   Genes: (6666666.58845.peg.1676 or 6666666.58845.peg.1081) and 6666666.58845.peg.1082

66. 12-methyl-3-oxo-tetra-decanoyl-ACPNADP+ oxidoreductase, EC 1.1.1.100
   12-methyl-3-oxo-tetra-decanoyl-ACP + proton + Nicotinamide adenine dinucleotide phosphate - reduced ⇌ 12-methyl-3-hydroxy-tetra-decanoyl-ACP + Nicotinamide adenine dinucleotide phosphate  (cytosol)
   Genes: 6666666.58845.peg.3515 or 6666666.58845.peg.4046 or 6666666.58845.peg.3129 or 6666666.58845.peg.2167 or 6666666.58845.peg.3755 or 6666666.58845.peg.987 or 6666666.58845.peg.2671 or 6666666.58845.peg.1820 or 6666666.58845.peg.3874 or 6666666.58845.peg.1692 or 6666666.58845.peg.2403 or 6666666.58845.peg.4651

67. 12-methyl-3-hydroxy-tetra-decanoyl-ACP hydro-lyase, EC 4.2.1.59
   12-methyl-3-hydroxy-tetra-decanoyl-ACP → 12-methyl-trans-tetra-dec-2-enoyl-ACP + Water  (cytosol)
   Genes: 6666666.58845.peg.5285 or 6666666.58845.peg.2847

68. 12-methyl-trans-tetra-dec-2-enoyl-ACPNAD+ oxidoreductase (A-specific), EC 1.3.1.9
   12-methyl-trans-tetra-dec-2-enoyl-ACP + proton + Nicotinamide adenine dinucleotide - reduced → 12-methyl-tetra-decanoyl-ACP + Nicotinamide adenine dinucleotide  (cytosol)
   Genes: 6666666.58845.peg.1125